Methionine Metabolism in Bifidobacterium dentium ATCC 27678
Subsystem of Bifidobacterium dentium ATCC 27678 (cgj-tang/MAMBO_MCMC_run), a genome-scale metabolic model of Bifidobacterium dentium ATCC 27678. It holds 7 reactions and 8 genes.
The model file names no subsystems; reactions are grouped by the subsystem or pathway that their identifiers have in BiGG, VMH, KEGG or MetaCyc, so a group may be only a fragment of its pathway.

1. O-acetylhomoserine (thiol)-lyase, EC 2.5.1.49
   O-Acetyl-L-homoserine + Hydrogen sulfide -> acetate + H+ + L-homocysteine  (cytosol)
   Genes: 6666666.58910.peg.182 or 6666666.58910.peg.2141

2. cystathionine beta-synthase, EC 4.2.1.22
   L-homocysteine + L-serine -> L-cystathionine + H2O  (cytosol)
   Genes: 6666666.58910.peg.71

3. cystathionine g-lyase, EC 4.4.1.1
   L-cystathionine + H2O -> 2-Oxobutanoate + L-cysteine + Ammonium  (cytosol)
   Genes: 473819.7.peg.45 or 6666666.58910.peg.70

4. homoserine O-succinyltransferase, EC 2.3.1.46
   L-homoserine + Succinyl-CoA -> CoA + O-Succinyl-L-homoserine  (cytosol)
   Genes: 6666666.58910.peg.1030

5. O-succinylhomoserine lyase (H2S), irreversible, EC 4.2.99.9
   Hydrogen sulfide + O-Succinyl-L-homoserine -> H+ + L-homocysteine + Succinate  (cytosol)
   Genes: 6666666.58910.peg.182 or 6666666.58910.peg.2141

6. methionine adenosyltransferase, EC 1.1.1.40
   ATP + H2O + L-methionine -> S-Adenosyl-L-methionine + phosphate + Diphosphate  (cytosol)
   Genes: 6666666.58910.peg.2205

7. S-ribosylhomocysteine cleavage enzyme, EC 4.4.1.21
   S-Ribosyl-L-homocysteine -> 4,5-dihydroxy-2,3-pentanedione + L-homocysteine  (cytosol)
   Genes: 6666666.58910.peg.68